A KEGG organism pathway
Organism: Agaricus bisporus var. bisporus H97 (Eukaryotes > Fungi > Basidiomycetes > Agaricomycetes)
Derived from the reference map by orthology, which does not show that the pathway is active here.

Reaction sequence 1
(1) Tetrahydrofolate <=> 5,10-Methylenetetrahydrofolate. 5,10-Methylenetetrahydrofolate + Glycine + H2O <=> Tetrahydrofolate + L-Serine (R00945, EC 2.1.2.1). Catalysed by glycine hydroxymethyltransferase: AGABI2DRAFT_116408 (AGABI2DRAFT116408), AGABI2DRAFT_138134 (AGABI2DRAFT138134).
(2) 5,10-Methylenetetrahydrofolate <=> 5,10-Methenyltetrahydrofolate. 5,10-Methylenetetrahydrofolate + NADP+ <=> 5,10-Methenyltetrahydrofolate + NADPH (R01220, EC 1.5.1.5). Catalysed by methylenetetrahydrofolate dehydrogenase (NADP+) / methenyltetrahydrofolate cyclohydrolase / formyltetrahydrofolate synthetase: AGABI2DRAFT_183212 (AGABI2DRAFT183212). Alternatively: 5,10-Methylenetetrahydrofolate + NAD+ <=> 5,10-Methenyltetrahydrofolate + NADH (R01218, EC 1.5.1.15). Catalysed by methylenetetrahydrofolate dehydrogenase (NAD+): AGABI2DRAFT_188587 (AGABI2DRAFT188587).
(3) 5,10-Methenyltetrahydrofolate <=> 10-Formyltetrahydrofolate. 5,10-Methenyltetrahydrofolate + H2O <=> 10-Formyltetrahydrofolate + H+ (R01655, EC 3.5.4.9). Catalysed by methylenetetrahydrofolate dehydrogenase (NADP+) / methenyltetrahydrofolate cyclohydrolase / formyltetrahydrofolate synthetase: AGABI2DRAFT_183212.
(4) 10-Formyltetrahydrofolate <=> Tetrahydrofolate. Tetrahydrofolate + Formate + ATP <=> ADP + Orthophosphate + 10-Formyltetrahydrofolate (R00943, EC 6.3.4.3). Catalysed by methylenetetrahydrofolate dehydrogenase (NADP+) / methenyltetrahydrofolate cyclohydrolase / formyltetrahydrofolate synthetase: AGABI2DRAFT_183212.

Further reactions
* Tetrahydrofolate <=> 5,10-Methylenetetrahydrofolate. [Protein]-S8-aminomethyldihydrolipoyllysine + Tetrahydrofolate <=> Dihydrolipoylprotein + 5,10-Methylenetetrahydrofolate + Ammonia (R04125, EC 2.1.2.10). Catalysed by glycine cleavage system T protein (aminomethyltransferase): AGABI2DRAFT_193044 (AGABI2DRAFT193044).
* 5,10-Methylenetetrahydrofolate => 5-Methyltetrahydrofolate. 5-Methyltetrahydrofolate + NADP+ <=> 5,10-Methylenetetrahydrofolate + NADPH + H+ (R01224, EC 1.5.1.53). Catalysed by methylenetetrahydrofolate reductase (NADPH): AGABI2DRAFT_193205 (AGABI2DRAFT193205), AGABI2DRAFT_216007 (AGABI2DRAFT216007).
* 5,10-Methylenetetrahydrofolate <=> Dihydrofolate. dUMP + 5,10-Methylenetetrahydrofolate <=> Dihydrofolate + dTMP (R02101, EC 2.1.1.45). Catalysed by thymidylate synthase: AGABI2DRAFT_194730 (AGABI2DRAFT194730).
* 5,10-Methenyltetrahydrofolate => Folinic acid. Folinic acid <=> 5,10-Methenyltetrahydrofolate + H2O (R02300, EC 2.1.2.10). Catalysed by glycine cleavage system T protein (aminomethyltransferase): AGABI2DRAFT_193044.
* Folinic acid => 5,10-Methenyltetrahydrofolate. ATP + Folinic acid + H+ <=> ADP + Orthophosphate + 5,10-Methenyltetrahydrofolate (R02301, EC 6.3.3.2). Catalysed by 5-formyltetrahydrofolate cyclo-ligase: AGABI2DRAFT_73919 (AGABI2DRAFT73919).
* 5,10-Methenyltetrahydrofolate => Tetrahydrofolate. 5'-Phosphoribosylglycinamide + 5,10-Methenyltetrahydrofolate + H2O <=> 5'-Phosphoribosyl-N-formylglycinamide + Tetrahydrofolate (R04326, EC 2.1.2.2). Catalysed by phosphoribosylglycinamide formyltransferase: AGABI2DRAFT_114583 (AGABI2DRAFT114583).
* 10-Formyltetrahydrofolate => Tetrahydrofolate. L-Methionyl-tRNA + 10-Formyltetrahydrofolate <=> Tetrahydrofolate + N-Formylmethionyl-tRNA (R03940, EC 2.1.2.9). Catalysed by methionyl-tRNA formyltransferase: AGABI2DRAFT_74006 (AGABI2DRAFT74006).
* 10-Formyltetrahydrofolate <=> Tetrahydrofolate. 10-Formyltetrahydrofolate + 5'-Phosphoribosylglycinamide <=> Tetrahydrofolate + 5'-Phosphoribosyl-N-formylglycinamide (R04325, EC 2.1.2.2). Catalysed by phosphoribosylglycinamide formyltransferase: AGABI2DRAFT_114583.
* 10-Formyltetrahydrofolate <=> Tetrahydrofolate. 10-Formyltetrahydrofolate + 1-(5'-Phosphoribosyl)-5-amino-4-imidazolecarboxamide <=> Tetrahydrofolate + 1-(5'-Phosphoribosyl)-5-formamido-4-imidazolecarboxamide (R04560, EC 2.1.2.3). Catalysed by phosphoribosylaminoimidazolecarboxamide formyltransferase / IMP cyclohydrolase: AGABI2DRAFT_219586 (AGABI2DRAFT219586), AGABI2DRAFT_223433 (AGABI2DRAFT223433).

This pathway is One carbon pool by folate - Agaricus bisporus var. bisporus H97.
KEGG pathway abv00670
Class: Metabolism > Metabolism of cofactors and vitamins

Modules complete in this genome
* Methionine degradation (M00035)
* C1-unit interconversion, eukaryotes (M00141)
* Cysteine biosynthesis, homocysteine + serine => cysteine (M00338)
* Glycine cleavage system (M00621)
